AGORA 1.03 Bacillus firmus DS1: Peptide metabolism
Organism: Bacillus firmus DS1
18 reactions and 7 genes.

reaction | equation | compartment | EC | gene rule | PMID
Hydrolysis of L-alanyl-L-aspartate | L-alanyl-L-aspartate + H2O ⇌ L-alanine + L-aspartate(1-) | cytosol | - | (g.209412.CDS.4528 or g.209412.CDS.3) or g.209412.CDS.4491 or (g.209412.CDS.1142 or g.209412.CDS.2146 or g.209412.CDS.3743) or g.209412.CDS.2189 | -
Hydrolysis of L-alanyl-L-glutamine | L-alanyl-L-glutamine + H2O ⇌ L-alanine + L-glutamine | cytosol | - | (g.209412.CDS.4528 or g.209412.CDS.3) or g.209412.CDS.4491 or (g.209412.CDS.2146 or g.209412.CDS.3743 or g.209412.CDS.1142) or g.209412.CDS.2189 | -
Hydrolysis of L-alanyl-L-glutamate | L-alanyl-L-glutamate + H2O ⇌ L-alanine + L-glutamate(1-) | cytosol | - | (g.209412.CDS.4528 or g.209412.CDS.3) or g.209412.CDS.4491 or (g.209412.CDS.3743 or g.209412.CDS.2146 or g.209412.CDS.1142) or g.209412.CDS.2189 | -
Hydrolysis of L-alanylglycine | L-alanylglycine + H2O ⇌ L-alanine + Glycine | cytosol | - | (g.209412.CDS.3 or g.209412.CDS.4528) or g.209412.CDS.4491 or (g.209412.CDS.1142 or g.209412.CDS.2146 or g.209412.CDS.3743) or g.209412.CDS.2189 | -
Hydrolysis of L-alanyl-L-histidine | L-alanyl-L-histidine + H2O ⇌ L-alanine + L-histidine | cytosol | - | (g.209412.CDS.4528 or g.209412.CDS.3) or g.209412.CDS.4491 or (g.209412.CDS.2146 or g.209412.CDS.3743 or g.209412.CDS.1142) or g.209412.CDS.2189 | -
Hydrolysis of L-alanyl-L-leucine | L-alanyl-L-leucine + H2O ⇌ L-alanine + L-leucine | cytosol | - | (g.209412.CDS.3 or g.209412.CDS.4528) or g.209412.CDS.4491 or (g.209412.CDS.1142 or g.209412.CDS.3743 or g.209412.CDS.2146) or g.209412.CDS.2189 | -
Hydrolysis of L-alanyl-L-threonine | L-alanyl-L-threonine + H2O ⇌ L-alanine + L-threonine | cytosol | - | (g.209412.CDS.4528 or g.209412.CDS.3) or g.209412.CDS.4491 or (g.209412.CDS.3743 or g.209412.CDS.2146 or g.209412.CDS.1142) or g.209412.CDS.2189 | -
Hydrolysis of L-methionyl-L-alanine | H2O + L-methionyl-L-alanine ⇌ L-alanine + L-methionine | cytosol | - | (g.209412.CDS.4528 or g.209412.CDS.3) or g.209412.CDS.4491 or (g.209412.CDS.1142 or g.209412.CDS.2146 or g.209412.CDS.3743) or g.209412.CDS.2189 | -
Hydrolysis of Glycyl-L-methionine | Glycyl-L-methionine + H2O ⇌ Glycine + L-methionine | cytosol | - | (g.209412.CDS.3 or g.209412.CDS.4528) or g.209412.CDS.4491 or (g.209412.CDS.1142 or g.209412.CDS.3743 or g.209412.CDS.2146) or g.209412.CDS.2189 | -
Hydrolysis of Glycyl-L-asparagine | Glycyl-L-asparagine + H2O ⇌ L-asparagine + Glycine | cytosol | - | (g.209412.CDS.3 or g.209412.CDS.4528) or g.209412.CDS.4491 or (g.209412.CDS.2146 or g.209412.CDS.3743 or g.209412.CDS.1142) or g.209412.CDS.2189 | -
Hydrolysis of Glycyl-L-aspartate | Glycyl-L-aspartate + H2O ⇌ L-aspartate(1-) + Glycine | cytosol | - | (g.209412.CDS.3 or g.209412.CDS.4528) or g.209412.CDS.4491 or (g.209412.CDS.2146 or g.209412.CDS.3743 or g.209412.CDS.1142) or g.209412.CDS.2189 | -
Hydrolysis of Glycyl-L-glutamine | Glycyl-L-glutamine + H2O ⇌ L-glutamine + Glycine | cytosol | - | (g.209412.CDS.3 or g.209412.CDS.4528) or g.209412.CDS.4491 or (g.209412.CDS.1142 or g.209412.CDS.3743 or g.209412.CDS.2146) or g.209412.CDS.2189 | -
Hydrolysis of Glycyl-L-glutamate | Glycyl-L-glutamate + H2O ⇌ L-glutamate(1-) + Glycine | cytosol | - | (g.209412.CDS.4528 or g.209412.CDS.3) or g.209412.CDS.4491 or (g.209412.CDS.2146 or g.209412.CDS.3743 or g.209412.CDS.1142) or g.209412.CDS.2189 | -
Hydrolysis of Glycylleucine | Glycylleucine + H2O ⇌ Glycine + L-leucine | cytosol | 3.4.11.2 | (g.209412.CDS.3 or g.209412.CDS.4528) or g.209412.CDS.4491 or (g.209412.CDS.1142 or g.209412.CDS.3743 or g.209412.CDS.2146) or g.209412.CDS.2189 | -
Hydrolysis of Glycylphenylalanine | Glycylphenylalanine + H2O ⇌ Glycine + L-phenylalanine | cytosol | 3.4.11.2, 3.4.13 | (g.209412.CDS.3 or g.209412.CDS.4528) or g.209412.CDS.4491 or (g.209412.CDS.1142 or g.209412.CDS.2146 or g.209412.CDS.3743) or g.209412.CDS.2189 | -
Hydrolysis of Prolylglycine | Glycylproline + H2O ⇌ Glycine + L-proline | cytosol | 3.4.13.18 | (g.209412.CDS.4528 or g.209412.CDS.3) or g.209412.CDS.4491 or (g.209412.CDS.2146 or g.209412.CDS.3743 or g.209412.CDS.1142) or g.209412.CDS.2189 | -
Hydrolysis of Glycyl-L-tyrosine | Glycyl-L-tyrosine + H2O ⇌ Glycine + L-tyrosine | cytosol | - | (g.209412.CDS.3 or g.209412.CDS.4528) or g.209412.CDS.4491 or (g.209412.CDS.1142 or g.209412.CDS.3743 or g.209412.CDS.2146) or g.209412.CDS.2189 | -
Gly-Cys aminopeptidase | Gly-Cys + H2O → L-cysteine + Glycine | cytosol | - | (g.209412.CDS.3 or g.209412.CDS.4528) or g.209412.CDS.4491 or (g.209412.CDS.2146 or g.209412.CDS.3743 or g.209412.CDS.1142) or g.209412.CDS.2189 | -